Path2Models BMID000000140695: Zeatin biosynthesis
Organism: Erysipelothrix rhusiopathiae (strain Fujisawa)
1 reaction and 1 gene.
The model assigns no subsystems; reactions are grouped by the KEGG pathway of their KEGG reaction, so a group may be only a fragment of its pathway. Arrows are two-way because the pipeline did not curate directions.

1. delta2-isopentenyl-diphosphate:tRNA isopentenyltransferase, EC 2.5.1.75, 2.5.1.8
   Dimethylallyl diphosphate + polynucleotide ⇌ diphosphate(3-) + tRNA containing 6-isopentenyladenosine  (intracellular)
   Genes: miaA
   KEGG R01122